Isoquinoline alkaloid biosynthesis in Listeria monocytogenes serotype 1/2a (strain 10403S)
Subsystem of Path2Models BMID000000142411, a genome-scale metabolic model of Listeria monocytogenes serotype 1/2a (strain 10403S). It holds 2 reactions and 2 genes.
The model assigns no subsystems; reactions are grouped by the KEGG pathway of their KEGG reaction, so a group may be only a fragment of its pathway. Arrows are two-way because the pipeline did not curate directions.

1. L-tyrosine:2-oxoglutarate aminotransferase (MNXR32524_i), EC 2.6.1.1, 2.6.1.5, 2.6.1.57, 2.6.1.9
   2-oxoglutarate + L-tyrosine zwitterion <-> 3-(4-hydroxyphenyl)pyruvate + L-glutamate  (intracellular)
   Genes: LMRG_01044 or LMRG_01072

2. L-Tyrosine:oxygen oxidoreductase (deaminating) (MNXR14134_i), EC 1.4.3.2
   H(+) + H2O + dioxygen + L-tyrosine zwitterion <-> H(+) + NH4(+) + 3-(4-hydroxyphenyl)pyruvate + hydrogen peroxide  (intracellular)
   Genes: LMRG_01044 or LMRG_01072

Genes: LMRG_01044, LMRG_01072